One subsystem of Lactobacillus sunkii DSM 19904 (Tjmoutinho/Lactobacillus), a genome-scale metabolic model of Lentilactobacillus sunkii DSM 19904: 11 reactions and 14 genes.
The model file names no subsystems; reactions are grouped by the subsystem or pathway that their identifiers have in BiGG, VMH, KEGG or MetaCyc, so a group may be only a fragment of its pathway.

reaction | equation | compartment | EC | gene rule | PMID
N-Ribosylnicotinamide:orthophosphate ribosyltransferase | Phosphate + N-Ribosylnicotinamide <-> H+ + Nicotinamide + Ribose 1-phosphate | cytosol | 2.4.2.1 | 1423808_._3_._peg_._2571 | -
Nicotinamide amidohydrolase | H2O + Nicotinamide -> NH3 + Niacin | cytosol | 3.5.1.19, 3.5.1.4 | 1423808_._3_._peg_._213 | -
Nicotinate D-ribonucleoside:orthophosphate ribosyltransferase | Phosphate + Nicotinate D-ribonucleoside <-> H+ + Niacin + Ribose 1-phosphate | cytosol | 2.4.2.1 | 1423808_._3_._peg_._2571 | -
Nicotinate D-ribonucleotide:diphosphate phosphoribosyltransferase | PPi + Nicotinate ribonucleotide <-> PRPP + Niacin | cytosol | 2.4.2.11 | 1423808_._3_._peg_._2209 or 1423808_._3_._peg_._352 | -
Nicotinate-nucleotide:pyrophosphate phosphoribosyltransferase (carboxylating) | H+ + PRPP + Quinolinate -> CO2 + PPi + Nicotinate ribonucleotide | cytosol | 2.4.2.19 | 1423808_._3_._peg_._2517 or 1423808_._3_._peg_._2586 | -
ATP:nicotinamide-nucleotide adenylyltransferase | ATP + Nicotinate ribonucleotide <-> PPi + Deamido-NAD | cytosol | 2.7.7.1, 2.7.7.18 | 1423808_._3_._peg_._135 or 1423808_._3_._peg_._135 | -
deamido-NAD+:ammonia ligase (AMP-forming) | ATP + NH3 + Deamido-NAD -> NAD + PPi + AMP + 2 H+ | cytosol | 6.3.1.5, 6.3.5.1 | 1423808_._3_._peg_._351 | -
NADPH:NAD+ oxidoreductase (B-specific) | NAD + NADPH <-> NADH + NADP | cytosol | 1.6.1.1, 1.6.1.2, 1.6.1.3 | (1423808_._3_._peg_._1031 or 1423808_._3_._peg_._1032) or 1423808_._3_._peg_._1030 | -
ATP:N-ribosylnicotinamide 5'-phosphotransferase | ATP + N-Ribosylnicotinamide <-> ADP + H+ + Nicotinamide ribonucleotide | cytosol | 2.7.1.22 | 1423808_._3_._peg_._1109 or 1423808_._3_._peg_._1604 | -
ATP:nicotinamide-nucleotide adenylyltransferase | ATP + Nicotinamide ribonucleotide <-> NAD + PPi | cytosol | 2.7.7.1, 2.7.7.18 | 1423808_._3_._peg_._135 | -
ATP:NAD+ 2'-phosphotransferase | ATP + NAD <-> NADP + ADP + H+ | cytosol | 2.7.1.23 | 1423808_._3_._peg_._1952 | -

Subsystem: Nicotinate and nicotinamide metabolism